Glycine, serine and threonine metabolism in Leuconostoc mesenteroides subsp. mesenteroides ATCC 8293
Subsystem of Koduru2022 - Leuconostoc mesenteroides subsp. mesenteroides ATCC 8293 (saranicolesousa/Project), a genome-scale metabolic model of Leuconostoc mesenteroides subsp. mesenteroides ATCC 8293. It holds 15 reactions and 12 genes.

1. glycerate dehydrogenase (HPYRRx), EC 1.1.1.29
   Proton + Hydroxypyruvate + Nicotinamide adenine dinucleotide - reduced ⇌ (R)-Glycerate + Nicotinamide adenine dinucleotide  (cytoplasm)
   Genes: LEUM_RS04735

2. phosphoglycerate dehydrogenase (PGCD), EC 1.1.1.95
   3-Phospho-D-glycerate + Nicotinamide adenine dinucleotide ⇌ 3-Phosphohydroxypyruvate + Proton + Nicotinamide adenine dinucleotide - reduced  (cytoplasm)
   Genes: LEUM_RS07150

3. phosphoserine transaminase (PSERT), EC 2.6.1.52
   3-Phosphohydroxypyruvate + L-Glutamate → 2-Oxoglutarate + O-Phospho-L-serine  (cytoplasm)
   Genes: serC [LEUM_RS07155]

4. N-methyltryptophan oxidase (MTRPOX), EC 1.5.3.2
   N-Methyltryptophan + Water + Oxygen → Formaldehyde + Hydrogen peroxide + L-Tryptophan  (cytoplasm)
   Genes: solA [LEUM_RS00580]

5. homoserine kinase (HSK), EC 2.7.1.39
   Adenosine triphosphate + L-Homoserine → Adenosine diphosphate + Proton + O-Phospho-L-homoserine  (cytoplasm)
   Genes: thrB [LEUM_RS03825]

6. threonine synthase (THRS), EC 4.2.3.1
   Water + O-Phospho-L-homoserine → Phosphate + L-Threonine  (cytoplasm)
   Genes: thrC [LEUM_RS03835]

7. L-threonine dehydrogenase (THRD), EC 1.1.1.103
   Nicotinamide adenine dinucleotide + L-Threonine → L-2-Amino-3-oxobutanoic acid + 2 Proton + Nicotinamide adenine dinucleotide - reduced  (cytoplasm)
   Genes: LEUM_RS02945 or LEUM_RS04445

8. L-serine ammonia-lyase (SER_AL), EC 4.3.1.19
   L-Threonine → 2-Oxobutanoate + Ammonium  (cytoplasm)
   Genes: ilvA [LEUM_RS09525]

9. threonine aldolase (THRA), EC 4.1.2.5
   L-Threonine ⇌ Acetaldehyde + Glycine  (cytoplasm)
   Genes: glyA [LEUM_RS03840]

10. Glycine oxidase (GLYOXa), EC 1.4.3.19
   Glycine + Oxygen → Hydrogen peroxide + iminoglycine  (cytoplasm)
   Genes: solA [LEUM_RS00580]

11. Glycine oxidase (GLYOXb), EC 1.4.3.19
   Water + Proton + iminoglycine → Glyoxalate + Ammonium  (cytoplasm)
   Genes: solA [LEUM_RS00580]

12. threonine synthase (4HTHRS), EC 4.2.3.1
   Water + 4-(Phosphonooxy)-threonine → 4 hydroxythreonine + Phosphate  (cytoplasm)
   Genes: thrC [LEUM_RS03835]

13. L-serine deaminase (SERD_L), EC 4.3.1.17
   L-Serine → Ammonium + Pyruvate  (cytoplasm)
   Genes: ilvA [LEUM_RS09525]

14. L-homeserine ammonia-lyase (CYSTGS), EC 4.4.1.1
   L-Homoserine → 2-Oxobutanoate + Ammonium  (cytoplasm)
   Genes: LEUM_RS06290

15. S aminomethyldihydrolipoylprotein 6S tetrahydrofolate aminomethyltransferase ammonia forming (AMDHAT), EC 2.1.2.10
   S aminomethyldihydrolipoamide + 5,6,7,8-Tetrahydrofolate → Lipoamide + 5,10-Methylenetetrahydrofolate + Ammonia  (cytoplasm)
   Genes: purN [LEUM_RS03540]